# Phospholipid Biosynthesis CL(14:0/16:0/14:0/16:1(9Z)) (SMP0578229, PW613237)

Organism: Oxalobacter formigenes HOxBLS
Category: Metabolite Pathway / Metabolic
Propagated by homology from SMP0001885

## Description
Phospholipids are membrane components in E. coli. The major phospholipids of E. coli are phosphatidylethanolamine, phosphatidylglycerol, and cardiolipin. All phospholipids contain sn-glycerol-3-phosphate esterified with fatty acids at the sn-1 and sn-2 positions. The reaction starts from a glycerone phosphate (dihydroxyacetone phosphate) produced in glycolysis. The glycerone phosphate is transformed into an sn-glycerol 3-phosphate (glycerol 3 phosphate) by NADPH-driven glycerol-3-phosphate dehydrogenase. sn-Glycerol 3-phosphate is transformed to a 1-acyl-sn-glycerol 3-phosphate (lysophosphatidic acid). This can be achieved by an sn-glycerol-3-phosphate acyltransferase that interacts either with a long-chain acyl-CoA or with an acyl-[acp]. The 1-acyl-sn-glycerol 3-phosphate is transformed into a 1,2-diacyl-sn-glycerol 3-phosphate (phosphatidic acid) through a 1-acylglycerol-3-phosphate O-acyltransferase. This compound is then converted into a CPD-diacylglycerol through a CTP phosphatidate cytididyltransferase. CPD-diacylglycerol can be transformed either into an L-1-phosphatidylserine or an L-1-phosphatidylglycerol-phosphate through a phosphatidylserine synthase or a phosphatidylglycerophosphate synthase, respectively. The L-1-phosphatidylserine transforms into L-1-phosphatidylethanolamine through a phosphatidylserine decarboxylase. On the other hand, L-1-phosphatidylglycerol-phosphate gets transformed into an L-1-phosphatidyl-glycerol through a phosphatidylglycerophosphatase. These 2 products combine to produce a cardiolipin and an ethanolamine. The L-1 phosphatidyl-glycerol can also interact with cardiolipin synthase resulting in a glycerol and a cardiolipin.

## Metabolites
acyl-[acp] ; a holo-[acyl-carrier protein]; Carbon dioxide; CDP-DG(14:0/16:0); CDP-DG(14:0/16:1(9Z)); CL(14:0/16:0/14:0/16:1(9Z)); Coenzyme A; Cytidine monophosphate; Cytidine triphosphate; Dihydroxyacetone phosphate; Ethanolamine; Glycerol; Glycerol 3-phosphate; Hydrogen Ion; L-Serine; LysoPA(14:0/0:0); NADP; NADPH; PA(14:0/16:0); PE(14:0/16:0); PG(14:0/16:0); PG(14:0/16:1(9Z)); PGP(14:0/16:1(9Z)); Phosphate; PS(14:0/16:0); Pyrophosphate; Tetradecanoyl-CoA ; Water